One subsystem of AGORA2 Escherichia coli P0298942 14, a genome-scale metabolic model of Escherichia coli P0298942 14, version 2.01: 33 reactions and 40 genes.

- H2O + Salicin 6-phosphate → 2-(Hydroxymethyl)phenol + D-Glucose 6-phosphate in the cytosol. 6-phospho-beta-glucosidase (EC 3.2.1.86), encoded by ECP029894214_RS03540 or ECP029894214_RS07885. MetaNetX MNXR68225.
- D-Glucose 6-phosphate ⇌ beta-D-glucose 6-phosphate in the cytosol. alpha-D-Glucose 6-phosphate ketol-isomerase (EC 5.3.1.9), encoded by ECP029894214_RS02170. MetaNetX MNXR69084.
- beta-D-glucose 6-phosphate ⇌ D-Fructose 6-phosphate in the cytosol. beta-D-Glucose 6-phosphate ketol-isomerase (EC 5.3.1.9), encoded by ECP029894214_RS02170. MetaNetX MNXR82946.
- ATP + D-Fructose 6-phosphate → ADP + D-Fructose 1,6-bisphosphate + H+ in the cytosol. Phosphofructokinase (EC 2.7.1.11), encoded by 1116150.3.2254_23.peg or 1116150.3.371_22.peg. MetaNetX MNXR102507.
- D-Fructose 1,6-bisphosphate ⇌ Dihydroxyacetone phosphate + Glyceraldehyde 3-phosphate in the cytosol. Fructose-Bisphosphate Aldolase (EC 4.1.2.13), encoded by 1116150.3.2684_4.peg or 1116150.3.3521_5.peg. Rhea 14732; KEGG R01068; MetaNetX MNXR99459.
- Dihydroxyacetone phosphate ⇌ Glyceraldehyde 3-phosphate in the cytosol. Triose-Phosphate Isomerase (EC 5.3.1.1), encoded by 1116150.3.4633_45.peg. KEGG R01015; MetaNetX MNXR104918.
- Glyceraldehyde 3-phosphate + NAD+ + phosphate ⇌ 3-Phospho-D-glyceroyl phosphate + H+ + NADH in the cytosol. Glyceraldehyde-3-Phosphate Dehydrogenase (EC 1.2.1.12, 1.2.1.59), encoded by 1116150.3.1924_11.peg. Rhea 10303; KEGG R01061; MetaNetX MNXR100040.
- 3-Phospho-D-glyceroyl phosphate + H2O → 3-Phospho-D-glycerate + H+ + phosphate in the cytosol. Acylphosphatase (EC 3.6.1.7), encoded by ECP029894214_RS17080. KEGG R01515; MetaNetX MNXR95410.
- 3-Phospho-D-glycerate + ATP ⇌ 3-Phospho-D-glyceroyl phosphate + ADP in the cytosol. Phosphoglycerate Kinase (EC 2.7.2.3), encoded by 1116150.3.3522_30.peg. Rhea 14804; KEGG R01512; MetaNetX MNXR102538.
- D-Glycerate 2-phosphate ⇌ 3-Phospho-D-glycerate in the cytosol. Phosphoglycerate Mutase (EC 5.4.2.1, 5.4.2.11, 5.4.2.12), encoded by 1116150.3.1208_33.peg or 1116150.3.4322_34.peg or 1116150.3.5199_33.peg. Rhea 15904; KEGG R01518; MetaNetX MNXR102547.
- D-Fructose 1,6-bisphosphate + H2O → D-Fructose 6-phosphate + phosphate in the cytosol. Fructose-Bisphosphatase (EC 3.1.3.11), encoded by 1116150.3.3526_10.peg or 1116150.3.4639_10.peg or 1116150.3.4985_8.peg. MetaNetX MNXR99465.
- D-Glucose 6-phosphate ⇌ D-Fructose 6-phosphate in the cytosol. Glucose-6-Phosphate Isomerase (EC 5.3.1.9), encoded by 1116150.3.4733_27.peg. MetaNetX MNXR102535.
- beta D-Glucose 1-phosphate ⇌ beta-D-glucose 6-phosphate in the cytosol. phosphoglucomutase (EC 5.4.2.2), encoded by ECP029894214_RS15360. MetaNetX MNXR6562.
- D-Glucose 1-phosphate ⇌ D-Glucose 6-phosphate in the cytosol. Phosphoglucomutase (EC 5.4.2.2, 5.4.2.5, 5.4.2.8), encoded by ECP029894214_RS18640. KEGG R08639; MetaNetX MNXR102548.
- H2O + Salicin 6-phosphate → 2-(Hydroxymethyl)phenol + beta-D-glucose 6-phosphate in the cytosol. Salicin 6 phosphate glucohydrolase (EC 3.2.1.86), encoded by ECP029894214_RS08780 or (ECP029894214_RS07885 or ECP029894214_RS03540). MetaNetX MNXR54928.
- Arbutin 6-phosphate + H2O → D-Glucose 6-phosphate + Hydroquinone in the cytosol. Arbutin 6-phosphate glucohydrolase (EC 3.2.1.86), encoded by ECP029894214_RS03540 or ECP029894214_RS07885. MetaNetX MNXR80352.
- Arbutin 6-phosphate + H2O → beta-D-glucose 6-phosphate + Hydroquinone in the cytosol. Arbutin 6-phosphate glucohydrolase (EC 3.2.1.86), encoded by ECP029894214_RS08780 or (ECP029894214_RS07885 or ECP029894214_RS03540). MetaNetX MNXR79708.
- Acetate + ATP + CoA → Acetyl-CoA + AMP + Diphosphate in the cytosol. Acetyl Coenzyme A Synthetase (EC 6.2.1.1), encoded by ECP029894214_RS01950. Rhea 23179; KEGG R00235; MetaNetX MNXR95413.
- S-Acetyldihydrolipoamide + CoA ⇌ Acetyl-CoA + dihydrolipoamide in the cytosol. pyruvate dehydrogenase (dihydrolipoamide) reversible (EC 2.3.1.12), encoded by ECP029894214_RS21570. MetaNetX MNXR55828.
- dihydrolipoamide + NAD+ → H+ + lipoamide + NADH in the cytosol. pyruvate dehydrogenase (dihydrolipoamide dehydrogenase) (EC 1.8.1.4), encoded by ECP029894214_RS21565 or ECP029894214_RS21565 or ECP029894214_RS20670. MetaNetX MNXR55548.
- Ethanol + NAD+ ⇌ Acetaldehyde + H+ + NADH in the cytosol. alcohol dehydrogenase (ethanol) (EC 1.1.1.1, 1.1.1.71), encoded by ECP029894214_RS14815 or ECP029894214_RS20575 or ECP029894214_RS04225 or ECP029894214_RS15900. Rhea 25293; KEGG R00754; MetaNetX MNXR95725.
- 6-Phospho-beta-D-glucosyl-(1,4)-D-glucose + H2O → D-Glucose 6-phosphate + D-glucose in the cytosol. 6-phospho-beta-glucosidase (EC 3.2.1.86), encoded by ECP029894214_RS03540 or ECP029894214_RS07885. MetaNetX MNXR93692.
- beta D-glucose ⇌ D-glucose in the cytosol. aldose 1-epimerase (glucose), reversible (EC 5.1.3.3), encoded by ECP029894214_RS18310. MetaNetX MNXR93728.
- ATP + D-glucose → ADP + D-Glucose 6-phosphate + H+ in the cytosol. Hexokinase (D-Glucose:ATP) (EC 2.7.1.1, 2.7.1.2), encoded by ECP029894214_RS10250. Rhea 17828; KEGG R00299; MetaNetX MNXR100612.
- D-Glycerate 2-phosphate ⇌ H2O + Phosphoenolpyruvate in the cytosol. Enolase (EC 4.2.1.11), encoded by 1116150.3.3368_3.peg. Rhea 10167; KEGG R00658; MetaNetX MNXR97932.
- ADP + H+ + Phosphoenolpyruvate → ATP + Pyruvate in the cytosol. Pyruvate Kinase (EC 2.7.1.40), encoded by 1116150.3.2205_36.peg or 1116150.3.2395_36.peg. Rhea 18160; KEGG R00200; MetaNetX MNXR103371.
- L-lactate + NAD+ ⇌ H+ + NADH + Pyruvate in the cytosol. L-Lactate Dehydrogenase (EC 1.1.1.27), encoded by ECP029894214_RS04135. Rhea 23447; KEGG R00703; MetaNetX MNXR101040.
- ATP + H2O + Pyruvate → AMP + 2 H+ + Phosphoenolpyruvate + phosphate in the cytosol. phosphoenolpyruvate synthase (EC 2.7.9.2), encoded by ECP029894214_RS13645. MetaNetX MNXR4414.
- ATP + D-Fructose 1-phosphate → ADP + D-Fructose 1,6-bisphosphate + H+ in the cytosol. fructose-1-phosphate kinase (EC 2.7.1.56), encoded by unknown gene and ECP029894214_RS11245. MetaNetX MNXR2301.
- D-Glucose 1-phosphate + H2O → D-glucose + phosphate in the cytosol. Glucose-1-phosphatase, irreversible, encoded by ECP029894214_RS16955.
- ATP + D-Glucose 1-phosphate + H+ → ADP alpha-D-glucoside(2-) + Diphosphate in the cytosol. glucose-1-phosphate adenylyltransferase (EC 2.7.7.27), encoded by ECP029894214_RS05040 and unknown gene. MetaNetX MNXR33815.
- ATP + beta D-glucose → ADP + beta-D-glucose 6-phosphate + H+ in the cytosol. ATPD-glucose 6-phosphotransferase (EC 2.7.1.1), encoded by ECP029894214_RS10250. MetaNetX MNXR5673.
- ATP + D-Tagatose 6-phosphate → ADP + H+ + D-Tagatose 1,6-biphosphate in the cytosol. Phosphofructokinase (EC 2.7.1.11), encoded by (ECP029894214_RS11245 and unknown gene) or ECP029894214_RS22185. MetaNetX MNXR4173.

Subsystem: Glycolysis/gluconeogenesis